One subsystem of Arnold2014_WT_Cntl_Loopless_Cyclic_D0 (HAHerrmann/FluxSamplingCol0Fum2), a genome-scale metabolic model of Arabidopsis thaliana: 4 reactions and 6 genes.

- Fructose 6-phosphate + ATP => H+, proton + ADP + Fructose 2,6-bisphosphate in the cytosol. F6P kinase (EC 2.7.1.105), encoded by 4*(F2KP [AT1G07110]). Closed in the default model.
- Fructose 2,6-bisphosphate + H2O, water => Orthophosphate + Fructose 6-phosphate in the cytosol. F26BP phosphorylase (EC 3.1.3.46), encoded by 4*(F2KP [AT1G07110]). Closed in the default model.
- UDP-Glucose + Fructose 6-phosphate => Sucrose-6-phosphate + Uridine diphosphate in the cytosol. S6P synthase (EC 2.4.1.14), encoded by 2*(SPS1F [AT5G20280]) or 4*(SPS1F [AT5G20280]). Closed in the default model.
- H2O, water + Sucrose-6-phosphate => Orthophosphate + Sucrose in the cytosol. S6P phosphorylase (EC 3.1.3.24), encoded by 2*(AT2G35840 or SPP2 [AT3G52340]). Closed in the default model.

Genes: 4*, F2KP, 2*, SPS1F, AT2G35840, SPP2

Subsystem: sucrose synthesis